PlantCoreMetabolism v1.3.0 (AnyaLindstromBattle/Thesis): uridine-5'-phosphate biosynthesis
Organism: an organism or community that the file does not name
4 reactions.

1. OROPRIBTRANS-RXN:Orotate phosphoribosyltransferase, EC 2.4.2.10
   Orotate + 0.35 H+ + 0.2 aPRPP + 0.8 PRPP -> 0.55 PPi + OROTIDINE-5-PHOSPHATE + 0.45 bPPI  (plastid)

2. OROTPDECARB-RXN:Orotidine-5'-phosphate decarboxylase, EC 4.1.1.23
   H+ + OROTIDINE-5-PHOSPHATE -> UMP + CARBON-DIOXIDE  (plastid)

3. ASPCARBTRANS-RXN:Aspartate carbamoyltransferase, EC 2.1.3.2
   L-ASPARTATE + CARBAMOYL-P -> Pi + H+ + CARBAMYUL-L-ASPARTATE  (plastid)

4. DIHYDROOROT-RXN:Dihydroorotase, EC 3.5.2.3
   H+ + CARBAMYUL-L-ASPARTATE -> DI-H-OROTATE + H2O  (plastid)